AGORA2 Streptococcus agalactiae MRI Z1 198: Butanoate metabolism
Organism: Streptococcus agalactiae MRI Z1 198
5 reactions and 10 genes.

- (S)-2-Acetolactate + H+ → (R)-Acetoin + CO2 in the cytosol. acetolactate decarboxylase (EC 4.1.1.5), encoded by WP_000005475.1 or SAG0111_RS110845.
- (R)-Acetoin + CoA + NAD+ ⇌ Acetaldehyde + Acetyl-CoA + H+ + NADH in the cytosol. acetoin dehydrogenase complex (EC 2.3.1.190), encoded by SAG0111_RS115860 and SAG0111_RS115865 and SAG0111_RS115870 and SAG0111_RS115875.
- R R 2 3 Butanediol + NAD+ ⇌ (R)-Acetoin + H+ + NADH in the cytosol. R R butanediol dehydrogenase (EC 1.1.1.4), encoded by SAG0111_RS120590.
- Acetoacetyl-CoA + H+ + NADPH → (S)-3-hydroxybutanoyl-CoA(4-) + NADP+ in the cytosol. acetoacetyl-CoA reductase reversible, encoded by (WP_000153116.1 or SAG0111_RS112640) or (SAG0111_RS112640 or WP_000153116.1).
- H2O + NAD+ + Succinic semialdehyde ⇌ 2 H+ + NADH + Succinate in the cytosol. succinate-semialdehyde dehydrogenase (NAD), reversible (EC 1.2.1.16, 1.2.1.24), encoded by SAG0111_RS117765.